# Metabolic pathways - Chlamydia trachomatis E/11023 (part 2 of 3)
KEGG pathway ctg01100
Organism: Chlamydia trachomatis E/11023 (Prokaryotes > Bacteria > Chlamydiota > Chlamydia)
Projected from a reference pathway through KEGG orthologs, so not all of it need apply to this organism.

Riboflavin biosynthesis, plants and bacteria, GTP => riboflavin/FMN/FAD (module M00125, partly present)
(4) 5-Amino-6-(5'-phospho-D-ribitylamino)uracil <=> 5-Amino-6-(1-D-ribitylamino)uracil. Reaction R07280. No gene is listed for this step.
(5) New starting compound: D-Ribulose 5-phosphate <=> L-3,4-Dihydroxybutan-2-one 4-phosphate. D-Ribulose 5-phosphate <=> L-3,4-Dihydroxybutan-2-one 4-phosphate + Formate (R07281, EC 4.1.99.12). Catalysed by 3,4-dihydroxy 2-butanone 4-phosphate synthase / GTP cyclohydrolase II: E11023_03860.
(6) 5-Amino-6-(1-D-ribitylamino)uracil + L-3,4-Dihydroxybutan-2-one 4-phosphate <=> 6,7-Dimethyl-8-(D-ribityl)lumazine. 5-Amino-6-(1-D-ribitylamino)uracil + L-3,4-Dihydroxybutan-2-one 4-phosphate <=> 6,7-Dimethyl-8-(D-ribityl)lumazine + 2 H2O + Orthophosphate (R04457, EC 2.5.1.78). Catalysed by 6,7-dimethyl-8-ribityllumazine synthase: ribH (E11023_03865).
(7) 6,7-Dimethyl-8-(D-ribityl)lumazine <=> Riboflavin. 2 6,7-Dimethyl-8-(D-ribityl)lumazine <=> Riboflavin + 5-Amino-6-(1-D-ribitylamino)uracil (R00066, EC 2.5.1.9). Catalysed by riboflavin synthase: E11023_02105.
(8) Riboflavin <=> FMN. ATP + Riboflavin <=> ADP + FMN (R00549, EC 2.7.1.26). Catalysed by riboflavin kinase / FMN adenylyltransferase: E11023_00485.
(9) FMN <=> FAD. ATP + FMN <=> Diphosphate + FAD (R00161, EC 2.7.7.2). Catalysed by riboflavin kinase / FMN adenylyltransferase: E11023_00485.

KDO2-lipid A biosynthesis, Raetz pathway, LpxL-LpxM type (module M00060, partly present)
(1) UDP-N-acetyl-alpha-D-glucosamine <=> UDP-3-O-(3-hydroxytetradecanoyl)-N-acetylglucosamine. (3R)-3-Hydroxytetradecanoyl-[acyl-carrier protein] + UDP-N-acetyl-alpha-D-glucosamine <=> Acyl-carrier protein + UDP-3-O-(3-hydroxytetradecanoyl)-N-acetylglucosamine (R04567, EC 2.3.1.129). Catalysed by UDP-N-acetylglucosamine acyltransferase: E11023_02795.
(2) UDP-3-O-(3-hydroxytetradecanoyl)-N-acetylglucosamine <=> UDP-3-O-(3-hydroxytetradecanoyl)-D-glucosamine. UDP-3-O-(3-hydroxytetradecanoyl)-N-acetylglucosamine + H2O <=> UDP-3-O-(3-hydroxytetradecanoyl)-D-glucosamine + Acetate (R04587, EC 3.5.1.108). Catalysed by UDP-3-O-[3-hydroxymyristoyl] N-acetylglucosamine deacetylase: lpxC (E11023_02805).
(3) UDP-3-O-(3-hydroxytetradecanoyl)-D-glucosamine <=> UDP-2,3-bis(3-hydroxytetradecanoyl)glucosamine. UDP-3-O-(3-hydroxytetradecanoyl)-D-glucosamine + (3R)-3-Hydroxytetradecanoyl-[acyl-carrier protein] <=> UDP-2,3-bis(3-hydroxytetradecanoyl)glucosamine + Acyl-carrier protein (R04550, EC 2.3.1.191). Catalysed by UDP-3-O-[3-hydroxymyristoyl] glucosamine N-acyltransferase: lpxD (E11023_01255).
(4) UDP-2,3-bis(3-hydroxytetradecanoyl)glucosamine <=> Lipid X. Reaction R04549. No gene is listed for this step.
(5) UDP-2,3-bis(3-hydroxytetradecanoyl)glucosamine + Lipid X <=> Lipid A disaccharide. UDP-2,3-bis(3-hydroxytetradecanoyl)glucosamine + Lipid X <=> UDP + Lipid A disaccharide (R04606, EC 2.4.1.182). Catalysed by lipid-A-disaccharide synthase: lpxB (E11023_02135).
(6) Lipid A disaccharide <=> 2,3,2'3'-Tetrakis(3-hydroxytetradecanoyl)-D-glucosaminyl-1,6-beta-D-glucosamine 1,4'-bisphosphate. ATP + Lipid A disaccharide <=> ADP + 2,3,2'3'-Tetrakis(3-hydroxytetradecanoyl)-D-glucosaminyl-1,6-beta-D-glucosamine 1,4'-bisphosphate (R04657, EC 2.7.1.130). Catalysed by tetraacyldisaccharide 4'-kinase: lpxK (E11023_02090).
(7) 2,3,2'3'-Tetrakis(3-hydroxytetradecanoyl)-D-glucosaminyl-1,6-beta-D-glucosamine 1,4'-bisphosphate <=> 3-Deoxy-D-manno-octulosonyl-lipid IV(A). 2,3,2'3'-Tetrakis(3-hydroxytetradecanoyl)-D-glucosaminyl-1,6-beta-D-glucosamine 1,4'-bisphosphate + CMP-3-deoxy-D-manno-octulosonate <=> 3-Deoxy-D-manno-octulosonyl-lipid IV(A) + CMP (R04658, EC 2.4.99.12). Catalysed by 3-deoxy-D-manno-octulosonic-acid transferase: E11023_01070.
(8) 3-Deoxy-D-manno-octulosonyl-lipid IV(A) <=> KDO2-lipid IVA. 3-Deoxy-D-manno-octulosonyl-lipid IV(A) + CMP-3-deoxy-D-manno-octulosonate <=> KDO2-lipid IVA + CMP (R05074, EC 2.4.99.13). Catalysed by 3-deoxy-D-manno-octulosonic-acid transferase: E11023_01070.
(9) KDO2-lipid IVA <=> Lauroyl-KDO2-lipid IV(A). Dodecanoyl-[acyl-carrier protein] + KDO2-lipid IVA <=> Lauroyl-KDO2-lipid IV(A) + Acyl-carrier protein (R05146, EC 2.3.1.241). Catalysed by Kdo2-lipid IVA lauroyltransferase/acyltransferase: E11023_00060.
(10) Lauroyl-KDO2-lipid IV(A) <=> KDO2-lipid A. Reaction R05075. No gene is listed for this step.

Gluconeogenesis, oxaloacetate => fructose-6P (module M00003, partly present)
(1) Oxaloacetate <=> Phosphoenolpyruvate. GTP + Oxaloacetate <=> GDP + Phosphoenolpyruvate + CO2 (R00431, EC 4.1.1.32). Catalysed by phosphoenolpyruvate carboxykinase (GTP): E11023_03745. Alternatively: ITP + Oxaloacetate <=> IDP + Phosphoenolpyruvate + CO2 (R00726, EC 4.1.1.32). Catalysed by phosphoenolpyruvate carboxykinase (GTP): E11023_03745.
(2) Phosphoenolpyruvate <=> 2-Phospho-D-glycerate. Reaction R00658 (eno), as in step 5 of module M00002.
(3) 2-Phospho-D-glycerate <=> 3-Phospho-D-glycerate. Reaction R01518 (E11023_03810), as in step 4 of module M00002.
(4) 3-Phospho-D-glycerate <=> 3-Phospho-D-glyceroyl phosphate. Reaction R01512 (pgk), as in step 3 of module M00002.
(5) 3-Phospho-D-glyceroyl phosphate <=> D-Glyceraldehyde 3-phosphate. Reaction R01061 (E11023_02665), as in step 2 of module M00002.
(6) D-Glyceraldehyde 3-phosphate <=> Glycerone phosphate. Reaction R01015 (tpiA), as in step 1 of module M00002.
(7) Glycerone phosphate + D-Glyceraldehyde 3-phosphate <=> D-Fructose 1,6-bisphosphate. Reaction R01068 (E11023_01105), as in step 5 of module M00165.
(8) D-Fructose 1,6-bisphosphate <=> D-Fructose 6-phosphate. Reaction R00762. No gene is listed for this step.

C5 isoprenoid biosynthesis, non-mevalonate pathway (module M00096, partly present)
(1) D-Glyceraldehyde 3-phosphate + Pyruvate <=> 1-Deoxy-D-xylulose 5-phosphate. Pyruvate + D-Glyceraldehyde 3-phosphate <=> 1-Deoxy-D-xylulose 5-phosphate + CO2 (R05636, EC 2.2.1.7). Catalysed by 1-deoxy-D-xylulose-5-phosphate synthase: E11023_01725.
(2) 1-Deoxy-D-xylulose 5-phosphate <=> 2-C-Methyl-D-erythritol 4-phosphate. 2-C-Methyl-D-erythritol 4-phosphate + NADP+ <=> 1-Deoxy-D-xylulose 5-phosphate + NADPH + H+ (R05688, EC 1.1.1.267). Catalysed by 1-deoxy-D-xylulose-5-phosphate reductoisomerase: E11023_00380.
(3) 2-C-Methyl-D-erythritol 4-phosphate <=> 4-(Cytidine 5'-diphospho)-2-C-methyl-D-erythritol. 2-C-Methyl-D-erythritol 4-phosphate + CTP <=> 4-(Cytidine 5'-diphospho)-2-C-methyl-D-erythritol + Diphosphate (R05633, EC 2.7.7.60). Catalysed by 2-C-methyl-D-erythritol 4-phosphate cytidylyltransferase: ispD (E11023_02425).
(4) 4-(Cytidine 5'-diphospho)-2-C-methyl-D-erythritol <=> 2-Phospho-4-(cytidine 5'-diphospho)-2-C-methyl-D-erythritol. 4-(Cytidine 5'-diphospho)-2-C-methyl-D-erythritol + ATP <=> 2-Phospho-4-(cytidine 5'-diphospho)-2-C-methyl-D-erythritol + ADP (R05634, EC 2.7.1.148). Catalysed by 4-diphosphocytidyl-2-C-methyl-D-erythritol kinase: E11023_04265.
(5) 2-Phospho-4-(cytidine 5'-diphospho)-2-C-methyl-D-erythritol <=> 2-C-Methyl-D-erythritol 2,4-cyclodiphosphate. 2-Phospho-4-(cytidine 5'-diphospho)-2-C-methyl-D-erythritol <=> 2-C-Methyl-D-erythritol 2,4-cyclodiphosphate + CMP (R05637, EC 4.6.1.12). Catalysed by 2-C-methyl-D-erythritol 2,4-cyclodiphosphate synthase: ispF (E11023_02265).
(6) 2-C-Methyl-D-erythritol 2,4-cyclodiphosphate <=> 1-Hydroxy-2-methyl-2-butenyl 4-diphosphate. 2-C-Methyl-D-erythritol 2,4-cyclodiphosphate + 2 Reduced ferredoxin <=> 1-Hydroxy-2-methyl-2-butenyl 4-diphosphate + H2O + 2 Oxidized ferredoxin (R08689, EC 1.17.7.1). Catalysed by (E)-4-hydroxy-3-methylbut-2-enyl-diphosphate synthase: E11023_00300. Alternatively: 1-Hydroxy-2-methyl-2-butenyl 4-diphosphate + H2O + Oxidized flavodoxin <=> 2-C-Methyl-D-erythritol 2,4-cyclodiphosphate + Reduced flavodoxin (R10859, EC 1.17.7.3). Catalysed by (E)-4-hydroxy-3-methylbut-2-enyl-diphosphate synthase: E11023_00300.
(7) 1-Hydroxy-2-methyl-2-butenyl 4-diphosphate <=> Isopentenyl diphosphate. 1-Hydroxy-2-methyl-2-butenyl 4-diphosphate + 2 Reduced ferredoxin + 2 H+ <=> Isopentenyl diphosphate + 2 Oxidized ferredoxin + H2O (R05884, EC 1.17.7.4). Catalysed by 4-hydroxy-3-methylbut-2-en-1-yl diphosphate reductase: ispH (E11023_04575).
(8) Isopentenyl diphosphate <=> Dimethylallyl diphosphate. Reaction R01123. No gene is listed for this step.

Pimeloyl-ACP biosynthesis, BioC-BioH pathway, malonyl-ACP => pimeloyl-ACP (module M00572, partly present)
(1) Malonyl-[acyl-carrier protein] <=> Malonyl-[acp] methyl ester. Reaction R09543. No gene is listed for this step.
(2) Malonyl-[acp] methyl ester <=> 3-Ketoglutaryl-[acp] methyl ester. Malonyl-[acp] methyl ester + Malonyl-[acyl-carrier protein] <=> 3-Ketoglutaryl-[acp] methyl ester + CO2 + Acyl-carrier protein (R10115, EC 2.3.1.179). Catalysed by 3-oxoacyl-[acyl-carrier-protein] synthase II: E11023_04070.
(3) 3-Ketoglutaryl-[acp] methyl ester <=> 3-Hydroxyglutaryl-[acp] methyl ester. 3-Ketoglutaryl-[acp] methyl ester + NADPH + H+ <=> 3-Hydroxyglutaryl-[acp] methyl ester + NADP+ (R10116, EC 1.1.1.100). Catalysed by 3-oxoacyl-[acyl-carrier protein] reductase: fabG.
(4) 3-Hydroxyglutaryl-[acp] methyl ester <=> Enoylglutaryl-[acp] methyl ester. 3-Hydroxyglutaryl-[acp] methyl ester <=> Enoylglutaryl-[acp] methyl ester + H2O (R10117, EC 4.2.1.59). Catalysed by 3-hydroxyacyl-[acyl-carrier-protein] dehydratase: fabZ.
(5) Enoylglutaryl-[acp] methyl ester <=> Glutaryl-[acp] methyl ester. Enoylglutaryl-[acp] methyl ester + NADPH + H+ <=> Glutaryl-[acp] methyl ester + NADP+ (R10118, EC 1.3.1.10). Catalysed by enoyl-[acyl-carrier protein] reductase I: E11023_00540.
(6) Glutaryl-[acp] methyl ester <=> 3-Ketopimeloyl-[acp] methyl ester. Glutaryl-[acp] methyl ester + Malonyl-[acyl-carrier protein] <=> 3-Ketopimeloyl-[acp] methyl ester + CO2 + Acyl-carrier protein (R10119, EC 2.3.1.179). Catalysed by 3-oxoacyl-[acyl-carrier-protein] synthase II: E11023_04070.
(7) 3-Ketopimeloyl-[acp] methyl ester <=> 3-Hydroxypimeloyl-[acp] methyl ester. 3-Ketopimeloyl-[acp] methyl ester + NADPH + H+ <=> 3-Hydroxypimeloyl-[acp] methyl ester + NADP+ (R10120, EC 1.1.1.100). Catalysed by 3-oxoacyl-[acyl-carrier protein] reductase: fabG.
(8) 3-Hydroxypimeloyl-[acp] methyl ester <=> Enoylpimeloyl-[acp] methyl ester. 3-Hydroxypimeloyl-[acp] methyl ester <=> Enoylpimeloyl-[acp] methyl ester + H2O (R10121, EC 4.2.1.59). Catalysed by 3-hydroxyacyl-[acyl-carrier-protein] dehydratase: fabZ.
(9) Enoylpimeloyl-[acp] methyl ester <=> Pimeloyl-[acyl-carrier protein] methyl ester. Enoylpimeloyl-[acp] methyl ester + NADPH + H+ <=> Pimeloyl-[acyl-carrier protein] methyl ester + NADP+ (R10122, EC 1.3.1.10). Catalysed by enoyl-[acyl-carrier protein] reductase I: E11023_00540.
(10) Pimeloyl-[acyl-carrier protein] methyl ester <=> Pimeloyl-[acyl-carrier protein]. Reaction R09725. No gene is listed for this step.

Heme biosynthesis, bacteria, glutamyl-tRNA => coproporphyrin III => heme (module M00926, partly present)
(1) L-Glutamyl-tRNA(Glu) <=> (S)-4-Amino-5-oxopentanoate. Reaction R04109 (hemA), as in step 2 of module M00121.
(2) (S)-4-Amino-5-oxopentanoate <=> 5-Aminolevulinate. Reaction R02272 (E11023_01080), as in step 3 of module M00121.
(3) 5-Aminolevulinate <=> Porphobilinogen. Reaction R00036 (E11023_03340), as in step 4 of module M00121.
(4) Porphobilinogen <=> Hydroxymethylbilane. Reaction R00084 (E11023_01545), as in step 5 of module M00121.
(5) Hydroxymethylbilane <=> Uroporphyrinogen III. Reaction R03165 (hemD), as in step 6 of module M00121.
(6) Uroporphyrinogen III <=> Coproporphyrinogen III. Reaction R03197 (hemE), as in step 7 of module M00121.
(7) Coproporphyrinogen III <=> Coproporphyrin III. Coproporphyrinogen III + 3 Oxygen <=> Coproporphyrin III + 3 Hydrogen peroxide (R04178, EC 1.3.3.15). Catalysed by protoporphyrinogen/coproporphyrinogen III oxidase: E11023_03935.
(8) Coproporphyrin III <=> Fe-coproporphyrin III. Fe-coproporphyrin III + 2 H+ <=> Coproporphyrin III + Fe2+ (R11329, EC 4.99.1.9). Catalysed by protoporphyrin/coproporphyrin ferrochelatase: hemH.
(9) Fe-coproporphyrin III <=> Heme. Reaction R11522. No gene is listed for this step.

Lysine biosynthesis, DAP aminotransferase pathway, aspartate => lysine (module M00527, partly present)
(1) L-Aspartate <=> 4-Phospho-L-aspartate. ATP + L-Aspartate <=> ADP + 4-Phospho-L-aspartate (R00480, EC 2.7.2.4). Catalysed by aspartate kinase: E11023_01895.
(2) 4-Phospho-L-aspartate <=> L-Aspartate 4-semialdehyde. L-Aspartate 4-semialdehyde + Orthophosphate + NADP+ <=> 4-Phospho-L-aspartate + NADPH + H+ (R02291, EC 1.2.1.11). Catalysed by aspartate-semialdehyde dehydrogenase: E11023_01900.
(3) L-Aspartate 4-semialdehyde <=> (2S,4S)-4-Hydroxy-2,3,4,5-tetrahydrodipicolinate. L-Aspartate 4-semialdehyde + Pyruvate <=> (2S,4S)-4-Hydroxy-2,3,4,5-tetrahydrodipicolinate + H2O (R10147, EC 4.3.3.7). Catalysed by 4-hydroxy-tetrahydrodipicolinate synthase: E11023_01890.
(4) (2S,4S)-4-Hydroxy-2,3,4,5-tetrahydrodipicolinate <=> 2,3,4,5-Tetrahydrodipicolinate. 2,3,4,5-Tetrahydrodipicolinate + NAD+ + H2O <=> (2S,4S)-4-Hydroxy-2,3,4,5-tetrahydrodipicolinate + NADH + H+ (R04198, EC 1.17.1.8). Catalysed by 4-hydroxy-tetrahydrodipicolinate reductase: E11023_01905. Alternatively: 2,3,4,5-Tetrahydrodipicolinate + NADP+ + H2O <=> (2S,4S)-4-Hydroxy-2,3,4,5-tetrahydrodipicolinate + NADPH + H+ (R04199, EC 1.17.1.8). Catalysed by 4-hydroxy-tetrahydrodipicolinate reductase: E11023_01905.
(5) 2,3,4,5-Tetrahydrodipicolinate <=> LL-2,6-Diaminoheptanedioate. LL-2,6-Diaminoheptanedioate + 2-Oxoglutarate <=> 2,3,4,5-Tetrahydrodipicolinate + L-Glutamate + H2O (R07613, EC 2.6.1.83). Catalysed by LL-diaminopimelate aminotransferase: E11023_02030.
(6) LL-2,6-Diaminoheptanedioate <=> meso-2,6-Diaminoheptanedioate (R02735, EC 5.1.1.7). Catalysed by diaminopimelate epimerase: dapF (E11023_02240).
(7) meso-2,6-Diaminoheptanedioate <=> L-Lysine. Reaction R00451. No gene is listed for this step.

Citrate cycle, second carbon oxidation, 2-oxoglutarate => oxaloacetate (module M00011, partly present)
(1) 2-Oxoglutarate + Enzyme N6-(lipoyl)lysine => [Dihydrolipoyllysine-residue succinyltransferase] S-succinyldihydrolipoyllysine. 2-Oxoglutarate + Thiamin diphosphate <=> 3-Carboxy-1-hydroxypropyl-ThPP + CO2 (R00621, EC 1.2.4.2). Catalysed by 2-oxoglutarate dehydrogenase E1 component: sucA (E11023_00285). Then: 3-Carboxy-1-hydroxypropyl-ThPP + Enzyme N6-(lipoyl)lysine <=> [Dihydrolipoyllysine-residue succinyltransferase] S-succinyldihydrolipoyllysine + Thiamin diphosphate (R03316, EC 1.2.4.2). Catalysed by 2-oxoglutarate dehydrogenase E1 component: sucA. Alternatively: 2-Oxoglutarate + Enzyme N6-(lipoyl)lysine <=> [Dihydrolipoyllysine-residue succinyltransferase] S-succinyldihydrolipoyllysine + CO2 (R01700, EC 1.2.4.2). Catalysed by 2-oxoglutarate dehydrogenase E1 component: sucA.
(2) [Dihydrolipoyllysine-residue succinyltransferase] S-succinyldihydrolipoyllysine => Succinyl-CoA + Enzyme N6-(dihydrolipoyl)lysine. Succinyl-CoA + Enzyme N6-(dihydrolipoyl)lysine <=> CoA + [Dihydrolipoyllysine-residue succinyltransferase] S-succinyldihydrolipoyllysine (R02570, EC 2.3.1.61). Catalysed by 2-oxoglutarate dehydrogenase E2 component (dihydrolipoamide succinyltransferase): E11023_00290, E11023_02080.
(3) Enzyme N6-(dihydrolipoyl)lysine <=> Enzyme N6-(lipoyl)lysine. Enzyme N6-(dihydrolipoyl)lysine + NAD+ <=> Enzyme N6-(lipoyl)lysine + NADH + H+ (R07618, EC 1.8.1.4). Catalysed by dihydrolipoyl dehydrogenase: E11023_02925.
(4) Succinyl-CoA <=> Succinate. ATP + Succinate + CoA <=> ADP + Orthophosphate + Succinyl-CoA (R00405, EC 6.2.1.5). Catalysed by succinyl-CoA synthetase alpha subunit: E11023_04375; succinyl-CoA synthetase beta subunit: sucC (E11023_04370).
(5) Succinate <=> Fumarate. Quinone + Succinate <=> Hydroquinone + Fumarate (R02164, EC 1.3.5.1). Catalysed by succinate dehydrogenase iron-sulfur subunit: sdhB (E11023_03100); succinate dehydrogenase cytochrome b subunit: E11023_03115.
(6) Fumarate <=> (S)-Malate. (S)-Malate <=> Fumarate + H2O (R01082, EC 4.2.1.2). Catalysed by fumarate hydratase, class II: fumC (E11023_04555).
(7) (S)-Malate <=> Oxaloacetate. (S)-Malate + NAD+ <=> Oxaloacetate + NADH + H+ (R00342, EC 1.1.1.37). Catalysed by malate dehydrogenase: E11023_01965.

Pyrimidine deoxyribonucleotide biosynthesis, UDP => dTTP (module M00938, partly present)
(1) UDP <=> dUDP. Reaction R02018 (E11023_04400, E11023_04405), as in step 7 of module M00053.
(2) dUDP <=> dUTP. Reaction R02331 (ndk), as in step 8 of module M00053.
(3) dUTP <=> dUMP. dUTP + H2O <=> dUMP + Diphosphate (R02100, EC 3.6.1.23). Catalysed by dUTP diphosphatase: dut (E11023_01510).
(4) dUMP <=> dTMP. Reaction R02101 or R06613. No gene is listed for this step.
(5) dTMP <=> dTDP. ATP + dTMP <=> ADP + dTDP (R02094, EC 2.7.4.9). Catalysed by dTMP kinase: tmk (E11023_00970).
(6) dTDP <=> dTTP. ATP + dTDP <=> ADP + dTTP (R02093, EC 2.7.4.6). Catalysed by nucleoside-diphosphate kinase: ndk.

Adenine ribonucleotide degradation, AMP => Urate (module M00958, partly present)
(1) AMP <=> IMP. Reaction R00181. No gene is listed for this step.
(2) IMP <=> Inosine. IMP + H2O <=> Inosine + Orthophosphate (R01126, EC 3.1.3.5). Catalysed by 5'/3'-nucleotidase: surE (E11023_01120).
(3) From the substrate of step 1: AMP <=> Adenosine. AMP + H2O <=> Adenosine + Orthophosphate (R00183, EC 3.1.3.5). Catalysed by 5'/3'-nucleotidase: surE.
(4) Adenosine <=> Inosine. Adenosine + H2O <=> Inosine + Ammonia (R01560, EC 3.5.4.4). Catalysed by purine-nucleoside/S-methyl-5'-thioadenosine phosphorylase / adenosine deaminase: E11023_00295.
(5) Inosine <=> Hypoxanthine. Inosine + Orthophosphate <=> Hypoxanthine + alpha-D-Ribose 1-phosphate (R01863, EC 2.4.2.1). Catalysed by purine-nucleoside/S-methyl-5'-thioadenosine phosphorylase / adenosine deaminase: E11023_00295.
(6) Hypoxanthine <=> Xanthine. Reaction R01768 or R01769. No gene is listed for this step.
(7) Xanthine <=> Urate. Reaction R02103 or R02107. No gene is listed for this step.

C10-C20 isoprenoid biosynthesis, bacteria (module M00364, partly present)
(1) Dimethylallyl diphosphate + Isopentenyl diphosphate <=> Geranyl diphosphate. Dimethylallyl diphosphate + Isopentenyl diphosphate <=> Diphosphate + Geranyl diphosphate (R01658, EC 2.5.1.1). Catalysed by geranylgeranyl diphosphate synthase, type II: E11023_03310.
(2) Geranyl diphosphate + Isopentenyl diphosphate <=> trans,trans-Farnesyl diphosphate. Geranyl diphosphate + Isopentenyl diphosphate <=> Diphosphate + trans,trans-Farnesyl diphosphate (R02003, EC 2.5.1.10). Catalysed by geranylgeranyl diphosphate synthase, type II: E11023_03310.
(3) trans,trans-Farnesyl diphosphate + Isopentenyl diphosphate <=> Geranylgeranyl diphosphate. trans,trans-Farnesyl diphosphate + Isopentenyl diphosphate <=> Diphosphate + Geranylgeranyl diphosphate (R02061, EC 2.5.1.29). Catalysed by geranylgeranyl diphosphate synthase, type II: E11023_03310.

CMP-KDO biosynthesis, ribulose-5P => CMP-KDO (module M00063, partly present)
(1) D-Ribulose 5-phosphate <=> D-Arabinose 5-phosphate. D-Arabinose 5-phosphate <=> D-Ribulose 5-phosphate (R01530, EC 5.3.1.13). Catalysed by arabinose-5-phosphate isomerase: E11023_02075.
(2) D-Arabinose 5-phosphate <=> 3-Deoxy-D-manno-octulosonate 8-phosphate. 3-Deoxy-D-manno-octulosonate 8-phosphate + Orthophosphate <=> Phosphoenolpyruvate + D-Arabinose 5-phosphate + H2O (R03254, EC 2.5.1.55). Catalysed by 2-dehydro-3-deoxyphosphooctonate aldolase (KDO 8-P synthase): E11023_03460.
(3) 3-Deoxy-D-manno-octulosonate 8-phosphate <=> 3-Deoxy-D-manno-octulosonate. Reaction R03350. No gene is listed for this step.
(4) 3-Deoxy-D-manno-octulosonate <=> CMP-3-deoxy-D-manno-octulosonate. CTP + 3-Deoxy-D-manno-octulosonate <=> Diphosphate + CMP-3-deoxy-D-manno-octulosonate (R03351, EC 2.7.7.38). Catalysed by 3-deoxy-manno-octulosonate cytidylyltransferase (CMP-KDO synthetase): E11023_00940.

C1-unit interconversion, prokaryotes (module M00140, partly present)
(1) Tetrahydrofolate <=> 5,10-Methylenetetrahydrofolate. 5,10-Methylenetetrahydrofolate + Glycine + H2O <=> Tetrahydrofolate + L-Serine (R00945, EC 2.1.2.1). Catalysed by glycine hydroxymethyltransferase: E11023_02250.
(2) 5,10-Methylenetetrahydrofolate <=> 5,10-Methenyltetrahydrofolate. 5,10-Methylenetetrahydrofolate + NADP+ <=> 5,10-Methenyltetrahydrofolate + NADPH (R01220, EC 1.5.1.5). Catalysed by methylenetetrahydrofolate dehydrogenase (NADP+) / methenyltetrahydrofolate cyclohydrolase: E11023_00415.
(3) 5,10-Methenyltetrahydrofolate <=> 10-Formyltetrahydrofolate. 5,10-Methenyltetrahydrofolate + H2O <=> 10-Formyltetrahydrofolate + H+ (R01655, EC 3.5.4.9). Catalysed by methylenetetrahydrofolate dehydrogenase (NADP+) / methenyltetrahydrofolate cyclohydrolase: E11023_00415.
(4) 10-Formyltetrahydrofolate <=> Tetrahydrofolate. Reaction R00943. No gene is listed for this step.

Adenine ribonucleotide biosynthesis, IMP => ADP,ATP (module M00049, partly present)
(1) IMP <=> N6-(1,2-Dicarboxyethyl)-AMP. Reaction R01135. No gene is listed for this step.
(2) N6-(1,2-Dicarboxyethyl)-AMP <=> AMP. Reaction R01083. No gene is listed for this step.
(3) AMP <=> ADP. ATP + AMP <=> 2 ADP (R00127, EC 2.7.4.3). Catalysed by adenylate kinase: adk (E11023_00670).
(4) ADP <=> ATP. ATP + NDP <=> ADP + Nucleoside triphosphate (R00331, EC 2.7.4.6). Catalysed by nucleoside-diphosphate kinase: ndk.

Guanine ribonucleotide biosynthesis, IMP => GDP,GTP (module M00050, partly present)
(1) IMP <=> Xanthosine 5'-phosphate. Reaction R01130. No gene is listed for this step.
(2) Xanthosine 5'-phosphate <=> GMP. Reaction R01230 or R01231. No gene is listed for this step.
(3) GMP <=> GDP. ATP + GMP <=> ADP + GDP (R00332, EC 2.7.4.8). Catalysed by guanylate kinase: gmk (E11023_00160).
(4) GDP <=> GTP. ATP + GDP <=> ADP + GTP (R00330, EC 2.7.4.6). Catalysed by nucleoside-diphosphate kinase: ndk.

Triacylglycerol biosynthesis (module M00089, partly present)
(1) sn-Glycerol 3-phosphate <=> 1-Acyl-sn-glycerol 3-phosphate. sn-Glycerol 3-phosphate + Acyl-CoA <=> 1-Acyl-sn-glycerol 3-phosphate + CoA (R00851, EC 2.3.1.15). Catalysed by glycerol-3-phosphate O-acyltransferase: E11023_04285.
(2) 1-Acyl-sn-glycerol 3-phosphate <=> Phosphatidate. Phosphatidate + CoA <=> 1-Acyl-sn-glycerol 3-phosphate + Acyl-CoA (R02241, EC 2.3.1.51). Catalysed by 1-acyl-sn-glycerol-3-phosphate acyltransferase: E11023_02380, E11023_04100.
(3) Phosphatidate <=> 1,2-Diacyl-sn-glycerol. Reaction R02239. No gene is listed for this step.
(4) 1,2-Diacyl-sn-glycerol <=> Triacylglycerol. Reaction R02251. No gene is listed for this step.

Lipoic acid biosynthesis, plants and bacteria, octanoyl-ACP => dihydrolipoyl-E2/H (module M00881, partly present)
(1) Octanoyl-[acp] <=> [Lipoyl-carrier protein E2]-N6-octanoyl-L-lysine. Reaction R12427. No gene is listed for this step.
(2) [Lipoyl-carrier protein E2]-N6-octanoyl-L-lysine <=> Enzyme N6-(dihydrolipoyl)lysine. [Lipoyl-carrier protein E2]-N6-octanoyl-L-lysine + [Fe-S] cluster scaffold protein carrying a [4Fe-4S]2+ cluster + 2 S-Adenosyl-L-methionine + 2 Reduced [2Fe-2S] ferredoxin + 8 H+ <=> Enzyme N6-(dihydrolipoyl)lysine + [Fe-S] cluster scaffold protein + 2 Hydrogen sulfide + 4 Fe2+ + 2 L-Methionine + 2 5'-Deoxyadenosine + 2 Oxidized [2Fe-2S] ferredoxin (R12423, EC 2.8.1.8). Catalysed by lipoyl synthase: E11023_02930.
(3) From the substrate of step 1: Octanoyl-[acp] <=> [Glycine cleavage system H]-N6-octanoyl-L-lysine. Reaction R12428. No gene is listed for this step.
(4) [Glycine cleavage system H]-N6-octanoyl-L-lysine <=> Dihydrolipoylprotein. [Glycine cleavage system H]-N6-octanoyl-L-lysine + [Fe-S] cluster scaffold protein carrying a [4Fe-4S]2+ cluster + 2 S-Adenosyl-L-methionine + 2 Reduced [2Fe-2S] ferredoxin + 8 H+ <=> Dihydrolipoylprotein + [Fe-S] cluster scaffold protein + 2 Hydrogen sulfide + 4 Fe2+ + 2 L-Methionine + 2 5'-Deoxyadenosine + 2 Oxidized [2Fe-2S] ferredoxin (R12424, EC 2.8.1.8). Catalysed by lipoyl synthase: E11023_02930.

Guanine ribonucleotide degradation, GMP => Urate (module M00959, partly present)
(1) GMP <=> Guanosine. GMP + H2O <=> Guanosine + Orthophosphate (R01227, EC 3.1.3.5). Catalysed by 5'/3'-nucleotidase: surE.
(2) Guanosine <=> Guanine. Guanosine + Orthophosphate <=> Guanine + alpha-D-Ribose 1-phosphate (R02147, EC 2.4.2.1). Catalysed by purine-nucleoside/S-methyl-5'-thioadenosine phosphorylase / adenosine deaminase: E11023_00295.
(3) Guanine <=> Xanthine. Reaction R01676. No gene is listed for this step.
(4) Xanthine <=> Urate. Reaction R02103 or R02107. No gene is listed for this step.

Further reactions
  5'-Methylthioadenosine <=> S-Methyl-5-thio-D-ribose 1-phosphate. 5'-Methylthioadenosine + Orthophosphate <=> Adenine + S-Methyl-5-thio-D-ribose 1-phosphate (R01402, EC 2.4.2.28). Catalysed by purine-nucleoside/S-methyl-5'-thioadenosine phosphorylase / adenosine deaminase: E11023_00295.
  trans-Anhydromevalonate 5-phosphate <=> Isopentenyl phosphate. trans-Anhydromevalonate 5-phosphate <=> Isopentenyl phosphate + CO2 (R12895, EC 4.1.1.126). Catalysed by flavin prenyltransferase: E11023_01130.
  D-Fructose 6-phosphate <=> D-Fructose 1,6-bisphosphate. ATP + D-Fructose 6-phosphate <=> ADP + D-Fructose 1,6-bisphosphate (R00756, EC 2.7.1.11). Catalysed by 6-phosphofructokinase 1: E11023_01055.
  Glycine <=> Ammonia. Glycine + Tetrahydrofolate + NAD+ <=> 5,10-Methylenetetrahydrofolate + Ammonia + CO2 + NADH + H+ (R01221, EC 1.4.1.27). Catalysed by dihydrolipoyl dehydrogenase: E11023_02925; glycine cleavage system H protein: E11023_01455.
  Demethylmenaquinol <=> Menaquinol. Demethylmenaquinol + S-Adenosyl-L-methionine <=> Menaquinol + S-Adenosyl-L-homocysteine (R09736, EC 2.1.1.163). Catalysed by demethylmenaquinone methyltransferase / 2-methoxy-6-polyprenyl-1,4-benzoquinol methylase: ubiE (E11023_02230).
  4-Hydroxybenzoate + all-trans-Polyprenyl diphosphate <=> 4-Hydroxy-3-polyprenylbenzoate. all-trans-Polyprenyl diphosphate + 4-Hydroxybenzoate <=> 4-Hydroxy-3-polyprenylbenzoate + Diphosphate (R05000, EC 2.5.1.39). Catalysed by 4-hydroxybenzoate polyprenyltransferase: ubiA (E11023_01125).
  4-Hydroxy-3-polyprenylbenzoate <=> 2-Polyprenylphenol. 2-Polyprenylphenol + CO2 <=> 4-Hydroxy-3-polyprenylbenzoate (R04985, EC 4.1.1.98). Catalysed by flavin prenyltransferase: E11023_01130.
  2-Methoxy-6-all-trans-polyprenyl-1,4-benzoquinol <=> 5-Methoxy-2-methyl-3-(all-trans-polyprenyl)benzene-1,4-diol. S-Adenosyl-L-methionine + 2-Methoxy-6-all-trans-polyprenyl-1,4-benzoquinol <=> S-Adenosyl-L-homocysteine + 5-Methoxy-2-methyl-3-(all-trans-polyprenyl)benzene-1,4-diol (R09737, EC 2.1.1.201). Catalysed by demethylmenaquinone methyltransferase / 2-methoxy-6-polyprenyl-1,4-benzoquinol methylase: ubiE.
  4-Methyl-2-oxopentanoate + Thiamin diphosphate <=> 3-Methyl-1-hydroxybutyl-ThPP + CO2 (R07601, EC 1.2.4.4). Catalysed by 2-oxoisovalerate dehydrogenase E1 component: E11023_01775.
  3-Methyl-1-hydroxybutyl-ThPP + Enzyme N6-(lipoyl)lysine <=> [Dihydrolipoyllysine-residue (2-methylpropanoyl)transferase] S-(3-methylbutanoyl)dihydrolipoyllysine + Thiamin diphosphate (R07602, EC 1.2.4.4). Catalysed by 2-oxoisovalerate dehydrogenase E1 component: E11023_01775.
  D-Mannose 6-phosphate <=> D-Mannose 1-phosphate (R01818, EC 5.4.2.8). Catalysed by phosphomannomutase: E11023_01525.
  Oxaloacetate <=> L-Aspartate. L-Aspartate + 2-Oxoglutarate <=> Oxaloacetate + L-Glutamate (R00355, EC 2.6.1.1). Catalysed by aspartate aminotransferase: E11023_03360.
  Anthraniloyl-CoA <=> 2-Methylquinolin-4-ol. Anthraniloyl-CoA + 2 Malonyl-CoA <=> 2-Methylquinolin-4-ol + 3 CO2 + 3 CoA (R12049, EC 2.3.1.-). Catalysed by acyl carrier protein: acpP (E11023_01215).
  Indoleglycerol phosphate <=> Indole. Indoleglycerol phosphate <=> Indole + D-Glyceraldehyde 3-phosphate (R02340, EC 4.2.1.20). Catalysed by tryptophan synthase alpha chain: E11023_00885; tryptophan synthase beta chain: E11023_00880.
  Pimeloyl-[acyl-carrier protein] <=> 8-Amino-7-oxononanoate. Pimeloyl-[acyl-carrier protein] + L-Alanine <=> 8-Amino-7-oxononanoate + Acyl-carrier protein + CO2 (R10124, EC 2.3.1.47). Catalysed by 8-amino-7-oxononanoate synthase: E11023_04110.
  Pimeloyl-CoA <=> 8-Amino-7-oxononanoate. Pimeloyl-CoA + L-Alanine <=> 8-Amino-7-oxononanoate + CoA + CO2 (R03210, EC 2.3.1.47). Catalysed by 8-amino-7-oxononanoate synthase: E11023_04110.
  Starch <=> Maltodextrin. Starch + n H2O <=> (n+1) Maltodextrin (R11261, EC 3.2.1.68). Catalysed by isoamylase: E11023_00225.
  3-[(1-Carboxyvinyl)oxy]benzoate <=> 6-Amino-6-deoxyfutalosine. S-Adenosyl-L-methionine + 3-[(1-Carboxyvinyl)oxy]benzoate + H2O <=> 6-Amino-6-deoxyfutalosine + L-Methionine + HCO3- (R10667, EC 2.5.1.120). Catalysed by aminodeoxyfutalosine synthase: E11023_02220.
  Dehypoxanthine futalosine <=> Cyclic dehypoxanthine futalosine. Dehypoxanthine futalosine + S-Adenosyl-L-methionine <=> Cyclic dehypoxanthine futalosine + 5'-Deoxyadenosine + L-Methionine (R08588, EC 1.21.98.1). Catalysed by cyclic dehypoxanthinyl futalosine synthase: E11023_04055.
  Indoleglycerol phosphate <=> L-Tryptophan. L-Serine + Indoleglycerol phosphate <=> L-Tryptophan + D-Glyceraldehyde 3-phosphate + H2O (R02722, EC 4.2.1.20). Catalysed by tryptophan synthase alpha chain: E11023_00885; tryptophan synthase beta chain: E11023_00880.
  (2R)-3-Sulfolactate <=> 3-Sulfopyruvate. (2R)-3-Sulfolactate + NAD+ <=> 3-Sulfopyruvate + NADH + H+ (R07136, EC 1.1.1.37). Catalysed by malate dehydrogenase: E11023_01965.
